A KEGG organism pathway
Organism: Salmonella bongori serovar 48:z41:-- (Prokaryotes > Bacteria > Enterobacteria > Salmonella)
Genes are placed on KEGG's reference pathway by orthology. The organism may not use every step.

Interactions and regulation (reference wiring, genes placed by orthology)
Cobamide coenzyme activates N643_13040 [MUT].
Cobamide coenzyme binds N643_13045 [MMAA].
N643_13045 [MMAA] binds N643_13040 [MUT].

Genes
N643_13045: protein kinase [K07588; EC 3.6.5.-]
N643_13040: methylmalonyl-CoA mutase [K01847; EC 5.4.99.2]
metH (N643_18460): B12-dependent methionine synthase [K00548; EC 2.1.1.13]

Name of this pathway: Cobalamin transport and metabolism - Salmonella bongori serovar 48:z41:--
KEGG pathway sbv04980
Class: Organismal Systems > Digestive system
